A KEGG organism pathway
Organism: Limosilactobacillus reuteri subsp. reuteri JCM 1112 (Prokaryotes > Bacteria > Bacilli > Limosilactobacillus)
Genes are placed on KEGG's reference pathway by orthology. The organism may not use every step.

## Reaction sequence 1
Step 1: Pantothenate => D-4'-Phosphopantothenate. ATP + Pantothenate <=> ADP + D-4'-Phosphopantothenate (R03018, EC 2.7.1.33). Catalysed by type I pantothenate kinase: LAR_1512.
Step 2: D-4'-Phosphopantothenate => (R)-4'-Phosphopantothenoyl-L-cysteine. CTP + D-4'-Phosphopantothenate + L-Cysteine <=> CMP + Diphosphate + (R)-4'-Phosphopantothenoyl-L-cysteine (R04231, EC 6.3.2.5). Catalysed by phosphopantothenoylcysteine decarboxylase / phosphopantothenate---cysteine ligase: LAR_1107.
Step 3: (R)-4'-Phosphopantothenoyl-L-cysteine => Pantetheine 4'-phosphate. (R)-4'-Phosphopantothenoyl-L-cysteine <=> Pantetheine 4'-phosphate + CO2 (R03269, EC 4.1.1.36). Catalysed by phosphopantothenoylcysteine decarboxylase / phosphopantothenate---cysteine ligase: LAR_1107.
Step 4: Pantetheine 4'-phosphate <=> Dephospho-CoA. ATP + Pantetheine 4'-phosphate <=> Diphosphate + Dephospho-CoA (R03035, EC 2.7.7.3). Catalysed by pantetheine-phosphate adenylyltransferase: LAR_0618.
Step 5: Dephospho-CoA => CoA. ATP + Dephospho-CoA <=> ADP + CoA (R00130, EC 2.7.1.24). Catalysed by dephospho-CoA kinase: LAR_1179.

## Further reactions
2-Dehydropantoate <=> (R)-Pantoate. (R)-Pantoate + NADP+ <=> 2-Dehydropantoate + NADPH + H+ (R02472, EC 1.1.1.169). Catalysed by 2-dehydropantoate 2-reductase: LAR_1750, LAR_0338.
CoA + Apo-[acyl-carrier protein] => Acyl-carrier protein + Adenosine 3',5'-bisphosphate. CoA + Apo-[acyl-carrier protein] <=> Adenosine 3',5'-bisphosphate + Acyl-carrier protein (R01625, EC 2.7.8.7). Catalysed by holo-[acyl-carrier protein] synthase: LAR_0244.
Pyruvate => (S)-2-Acetolactate. (S)-2-Acetolactate + CO2 <=> 2 Pyruvate (R00226, EC 2.2.1.6). Catalysed by acetolactate synthase I/II/III large subunit: LAR_0126.
5,6-Dihydrouracil <=> Uracil. 5,6-Dihydrouracil + NAD+ <=> Uracil + NADH + H+ (R00977, EC 1.3.1.1). Catalysed by dihydropyrimidine dehydrogenase (NAD+) subunit PreT: LAR_1242; dihydropyrimidine dehydrogenase (NAD+) subunit PreA: LAR_1241.
Pantetheine => Pantetheine 4'-phosphate. ATP + Pantetheine <=> ADP + Pantetheine 4'-phosphate (R02971, EC 2.7.1.33). Catalysed by type I pantothenate kinase: LAR_1512.
N-((R)-Pantothenoyl)-L-cysteine => (R)-4'-Phosphopantothenoyl-L-cysteine. ATP + N-((R)-Pantothenoyl)-L-cysteine <=> ADP + (R)-4'-Phosphopantothenoyl-L-cysteine (R04391, EC 2.7.1.33). Catalysed by type I pantothenate kinase: LAR_1512.

Name of this pathway: Pantothenate and CoA biosynthesis - Limosilactobacillus reuteri subsp. reuteri JCM 1112
KEGG pathway lrf00770
Class: Metabolism > Metabolism of cofactors and vitamins

## Modules complete in this genome
Coenzyme A biosynthesis, pantothenate => CoA (M00120)
